3-chlorotoluene degradation II in an organism or community that the file does not name
Subsystem of EL (cumbof/muODE), a genome-scale metabolic model of an organism or community that the file does not name. It holds 8 reactions and 3 genes.

1. 4-hydroxybenzaldehyde:NAD+ oxidoreductase, EC 1.2.1.28
   H2O + NAD + p-Hydroxybenzaldehyde ⇌ 2 H+ + NADH + 4-Hydroxybenzoate  (cytosol)
   Genes: CP001726_1_1834
   KEGG R01293; MetaNetX MNXR105209

2. Benzaldehyde:NAD+ oxidoreductase, EC 1.2.1.29
   H2O + NAD + Benzaldehyde ⇌ 2 H+ + NADH + Benzoate  (cytosol)
   Genes: CP001726_1_1834 or CP001726_1_2473
   KEGG R01419, R01486; MetaNetX MNXR96365

3. Phenylethylalcohol:NAD+ oxidoreductase, EC 1.1.1.1
   NAD + 2-phenylethanol ⇌ H+ + NADH + alpha-Tolualdehyde  (cytosol)
   Genes: CP001726_1_2472
   KEGG R02611; MetaNetX MNXR95722

4. 4-Hydroxyphenylethanol:NAD+ oxidoreductase, EC 1.1.1.1
   NAD + Tyrosol ⇌ H+ + NADH + 4-Hydroxyphenylacetaldehyde  (cytosol)
   Genes: CP001726_1_2472
   KEGG R04304; MetaNetX MNXR108795

5. p-Methylbenzaldehyde:NADP+ oxidoreductase, EC 1.2.1.7
   H2O + NADP + p-Tolualdehyde ⇌ 2 H+ + NADPH + Toluate  (cytosol)
   Genes: CP001726_1_2473
   KEGG R05289; MetaNetX MNXR109459

6. rxn03934, EC 1.2.1.7
   H2O + NADP + o-Tolualdehyde ⇌ 2 H+ + NADPH + o-Toluate  (cytosol)
   Genes: CP001726_1_2473
   KEGG R05663; MetaNetX MNXR109745

7. rxn03935, EC 1.2.1.7
   H2O + NADP + m-Tolualdehyde ⇌ 2 H+ + NADPH + m-toluate  (cytosol)
   Genes: CP001726_1_2473
   KEGG R05664; MetaNetX MNXR109746

8. 3-hydroxybenzaldehyde:NAD+ oxidoreductase, EC 1.2.1.28
   H2O + NAD + 3-Hydroxybenzaldehyde ⇌ 2 H+ + NADH + 3-Hydroxybenzoate  (cytosol)
   Genes: CP001726_1_1834
   KEGG R07667; MetaNetX MNXR111262